419015.54 (emmamglass/ProbioticsAndWomensHealth): Reactions with no subsystem
Organism: Alloscardovia omnicolens
78 reactions and 68 genes.
The model names genes by KEGG entries, such as sij:SCIP_1385. These are probably homologs, not this organism's own genes.

- Base Q + tRNA guanine ⇌ tRNA queuine + Guanine in the cytosol. tRNA-guanine:queuine tRNA-ribosyltransferase (EC 2.4.2.29), encoded by sij:SCIP_1385.
- Cyanoglycoside + H2O ⇌ Cyanohydrin + D-Glucose in the cytosol. Cyanoglycoside glucohydrolase (EC 3.2.1.21), encoded by bde:BDP_2254 or bang:BBAG_1200 or noa:BKM31_32915 or bgx:ESN35_00490 or pdo:PSDT_0013 or bsca:BBSC_0883 or sij:SCIP_1053 or now:GBF35_11770 or bde:BDP_1676 or rgn:RGna_12095 or bbrj:B7017_0124 or blf:BLIF_1964 or bsca:BBSC_2550 or cej:GC089_06650 or bsca:BBSC_0825.
- Galactose + D-Glucose → LACT + H2O in the cytosol. B-Galactosidase (EC 3.2.1.108, 3.2.1.23), encoded by bdn:BBDE_1563 or bde:BDP_0222.
- 2 GTP ⇌ cdiGMP + 2 PPi + 2 H+ in the cytosol. Pled (EC 2.7.7.65), encoded by dto:TOL2_C38020 or pcay:FRD00_28285 or hoh:Hoch_0219 or spdr:G6053_08990 or wsu:WS0344 or jaj:EKL02_00150 or mbu:Mbur_1899 or gtl:EP073_05690 or gsb:GSUB_10625 or mev:Metev_1159.
- Adenylylselenate + ATP ⇌ 3'-Phosphoadenylylselenate + ADP + H+ in the cytosol. ATP:adenylylsulfate 3'-phosphotransferase (EC 2.7.1.25), encoded by cdq:BOQ54_18705 or bra:BRADO1063 or fer:FNB15_04195 or aol:S58_11700 or pmob:HG718_01310.
- H2O + 2 NAD + L-Histidinol ⇌ 2 NADH + 3 H+ + L-Histidine in the cytosol. Histidinol dehydrogenase (EC 1.1.1.23), encoded by bang:BBAG_0489.
- 0.5 L-Alanine + 0.25 L-Arginine + 0.5 L-Asparagine + 0.5 L-Aspartate + 0.05 L-Cysteine + 0.25 L-Glutamine + 0.5 L-Glutamate + 0.5 Glycine + 0.05 L-Histidine + 0.5 L-Isoleucine + 0.5 L-Leucine + 0.5 L-Lysine + 0.25 L-Methionine + 0.5 L-Phenylalanine + 0.25 L-Proline + 0.5 L-Serine + 0.5 L-Threonine + 0.05 L-Tryptophan + 0.25 L-Tyrosine + 0.5 L-Valine + H2O + 20 ATP → Protein biosynthesis + 20 ADP + 20 Phosphate in the cytosol. Protein biosynthesis, no gene assigned.
- 0.4 Protein biosynthesis + 0.15 RNA transcription + 0.05 DNA replication + 0.05 Lipid + 0.2 Cell Wall polymer + 0.2 Cofactor Pool + 20 H2O + 20 ATP → Biomass + 20 ADP + 20 Phosphate in the cytosol. Biomass Reaction, no gene assigned.
- NADP + 6-O-phosphonato-alpha-D-glucopyranose ⇌ NADPH + H+ + 6-phospho-D-glucono-1-5-lactone in the cytosol. Glucose 6-Phosphate Dehydrogenase (G6P-A) (EC 1.1.1.49), encoded by sij:SCIP_0046.
- kdo2-lipid a + Undecaprenyl phosphate alpha-L-Ara4N ⇌ alpha-Kdo-(2->4)-alpha-Kdo-(2->6)-[4-P-L-Ara4N]-lipid A + (2Z,6Z,10Z,14Z,18Z,22Z,26Z,30Z,34E,38E)-3,7,11,15,19,23,27,31,35,39,43-undecamethyltetratetraconta-2,6,10,14,18,22,26,30,34,38,42-undecaen-1-yl phosphate in the cytosol. 4-amino-4-deoxy-alpha-L-arabinopyranosyl ditrans,octacis-undecaprenyl phosphate:KDO2-lipid A 4-amino-4-deoxy-alpha-L-arabinopyranosyltransferase (EC 2.4.2.43), encoded by gog:C1280_16770.
- Lipid IV(A) + Undecaprenyl phosphate alpha-L-Ara4N ⇌ Lipid IIA + (2Z,6Z,10Z,14Z,18Z,22Z,26Z,30Z,34E,38E)-3,7,11,15,19,23,27,31,35,39,43-undecamethyltetratetraconta-2,6,10,14,18,22,26,30,34,38,42-undecaen-1-yl phosphate in the cytosol. Undecaprenyl Phosphate-Alpha-L-Ara4N Transferase (EC 2.4.2.43), encoded by gog:C1280_16770.
- kdo2-lipid iva + Undecaprenyl phosphate alpha-L-Ara4N ⇌ 4'-alpha-L-Ara4N-alpha-KDO-(2->4)-alpha-KDO-(2->6)-lipid IVA + (2Z,6Z,10Z,14Z,18Z,22Z,26Z,30Z,34E,38E)-3,7,11,15,19,23,27,31,35,39,43-undecamethyltetratetraconta-2,6,10,14,18,22,26,30,34,38,42-undecaen-1-yl phosphate in the cytosol. Undecaprenyl Phosphate-Alpha-L-Ara4N Transferase (EC 2.4.2.43), encoded by gog:C1280_16770.
- Adenosine 3-5-bisphosphate + H2O → Phosphate + AMP in the cytosol. 3'(2'),5'-BISPHOSPHATE-NUCLEOTIDASE-RXN (EC 3.1.3.7), encoded by kst:KSMBR1_2007 or dal:Dalk_2742 or pdo:PSDT_0377.
- Monocarboxylic acid amide + H2O ⇌ Carboxylic acid + NH3 in the cytosol. Monocarboxylic acid amide amidohydrolase (EC 3.5.1.4), encoded by lagg:B0E33_10030 or vei:Veis_0353.
- 2-Hydroxyethyl-ThPP + Pyruvate ⇌ (2S)-2-hydroxy-2-methyl-3-oxobutanoate + TPP in the cytosol. (S)-2-Acetolactate pyruvate-lyase (carboxylating) (EC 2.2.1.6), encoded by btp:D805_0308 or bsca:BBSC_2168.
- 2-Oxobutyrate + 2-Hydroxyethyl-ThPP ⇌ 2-Aceto-2-hydroxybutanoate + TPP in the cytosol. (S)-2-Aceto-2-hydroxybutanoate pyruvate-lyase (carboxylating) (EC 2.2.1.6), encoded by btp:D805_0308 or bsca:BBSC_2168.
- Pyruvate + 2-Hydroxyethyl-ThPP ⇌ TPP + ALCTT in the cytosol. 2-Acetolactate pyruvate-lyase (carboxylating) (EC 2.2.1.6), encoded by btp:D805_0308 or bsca:BBSC_2168.
- UDP-L-arabinofuranose ⇌ UDP-L-arabinose in the cytosol. Os03g0599800 protein (EC 5.4.99.30), encoded by pdo:PSDT_0239 or lacy:A4V08_23345.
- CTP + tRNA with a 3' cytidine ⇌ tRNA with a 3' CC + PPi + H+ in the cytosol. CTP:tRNA cytidylyltransferase (EC 2.7.7.72), encoded by chu:CHU_2535 or sper:EW093_10485.
- tRNA with a 3' CC + ATP ⇌ tRNA with a 3' CCA end + PPi + H+ in the cytosol. ATP:tRNA adenylyltransferase (EC 2.7.7.72), encoded by chu:CHU_2535 or sper:EW093_10485.
- H2O + ATP + Selenomethionine ⇌ Se-Adenosylselenomethionine + Phosphate + PPi + H+ in the cytosol. Atp:L-Selenomethione S-Adenosyltransferase (EC 2.5.1.6), encoded by btp:D805_1161.
- H2S2O3 + O-Acetyl-L-serine + trdrd ⇌ Sulfite + Acetate + H+ + L-Cysteine + trdox in the cytosol. O3-Acetyl-L-serine acetate-lyase (adding hydrogen sulfide) (EC 2.5.1.47, 2.5.1.49), encoded by bbp:BBPR_1213.
- 3 H2O + NADP + H2S ⇌ NADPH + 5 H+ + Sulfite in the cytosol. Hydrogen Sulfide Nadp Oxidoreductase, no gene assigned.
- APS + trdrd ⇌ AMP + H+ + Sulfite + trdox in the cytosol. Amp,Sulfite:Thioredoxin-Disulfide Oxidoreductase(Adenosine-5'-Phosphosulfate-Forming) (EC 1.8.4.10), no gene assigned.
- N-Acetylmuramoyl-Ala + H2O ⇌ N-Acetyl-D-muramoate + L-Alanine in the cytosol. N-Acetylmuramoyl-Ala amidohydrolase (EC 3.5.1.28), encoded by lagl:BEN83_03485 or cth:Cthe_0605.
- Se-Adenosylselenohomocysteine + H2O ⇌ Selenohomocysteine + Adenosine in the cytosol. Se-Adenosylselenohomocysteine hydrolase (EC 3.3.1.1), encoded by bka:AH68_02010.
- 2-Dehydro-D-galactonate + NADP ⇌ 2,5-diketo-D-gluconate + NADPH + H+ in the cytosol. 2-dehydro-L-idonate:NADP+ 5-oxidoreductase (EC 1.1.1.274), encoded by bast:BAST_0372 or kpi:D364_03020 or rho:RHOM_13715.
- N-Acetyl-beta-D-glucosamine + ATP ⇌ 2-acetamido-2-deoxy-1-O-phosphonato-alpha-D-glucopyranose + ADP + H+ in the cytosol. ATP:N-acetyl-D-glucosamine 1-phosphotransferase (EC 2.7.1.162), encoded by hhy:Halhy_3401.
- 5beta-Cholestane-3alpha,7alpha,26-triol + NAD ⇌ 3alpha,7alpha-Dihydroxy-5beta-cholestan-26-al + NADH + H+ in the cytosol. rxn03282 (EC 1.1.1.1), encoded by std:SPPN_10495.
- ATP + D-Fructose ⇌ ADP + H+ + D-fructose-6-phosphate in the cytosol. Fructokinase (EC 2.7.1.1, 2.7.1.4), encoded by btp:D805_0648.
- ATP + H2CO3 + Holo-[carboxylase] ⇌ Carboxybiotin-carboxyl-carrier protein + ADP + Phosphate + H+ in the cytosol. biotin carboxylase (EC 6.3.4.14), encoded by sij:SCIP_0274.
- dTDPglucose ⇌ dTDP-galactose in the cytosol. dTDPglucose 4-epimerase (EC 5.1.3.2), encoded by con:TQ29_09885 or sij:SCIP_0413.
- 1,2-Diacyl-3-O-(alpha-D-glucopyranosyl)-sn-glycerol + UDP-glucose ⇌ Glcalpha1->2Glcalpha1->3acyl2Gro + UDP in the cytosol. Udp-Glucose:1,2-Diacyl-3-O-(Alpha-D-Glucopyranosyl)-Sn-Glycerol (1->2) Glucosyltransferase (EC 2.4.1.208), encoded by hbo:Hbor_29830.
- Dihydrolipoamide + NAD ⇌ Lipoamide + NADH + H+ in the cytosol. Dihydrolipoamide Dehydrogenase (EC 1.8.1.4), encoded by sij:SCIP_0493.
- Dehydroferreirin + NADPH + 2 H+ ⇌ Ferreirin + NADP in the cytosol. ferreirin:NADP+ oxidoreductase (EC 1.3.1.45), encoded by ddr:Deide_23520.
- H2O + Melibiose ⇌ Galactose + ALPHA-D-GLUCOSE in the cytosol. Melibiose Galactohydrolase (Glc-A), encoded by sij:SCIP_0052.
- Citrate ⇌ Isocitrate in the cytosol. Aconitate Hydratase, Glyoxysome (EC 4.2.1.3), encoded by sgg:SGGBAA2069_c06650.
- 14 Farnesylfarnesylgeraniol + 37 1-4-Dihydroxy-2-naphthoate ⇌ 27 CO2 + 14 PPi + 135 H+ + 47 2dmmq7 in the cytosol. R05617_c, encoded by bpsc:BBPC_0404.
- CDP-1,2-ditetradecanoylglycerol + Glycerol-3-phosphate ⇌ Phosphatidylglycerophosphate ditetradecanoyl + CMP in the cytosol. Phosphatidylglycerol synthase (n-C14:0) (EC 2.7.8.5), no gene assigned.
- 0.005 Phosphatidylglycerophosphate dihexadecanoyl + 0.005 Phosphatidylglycerophosphate ditetradecanoyl + 0.005 Phosphatidylglycerol dioctadecanoyl + 0.005 Diglucosyl-1,2 dipalmitoylglycerol + 0.005 Diglucosyl-1,2 dimyristoylglycerol + 0.005 Monoglucosyl-1,2 dipalmitoylglycerol + 0.005 Monoglucosyl-1,2 dimyristoylglycerol → Lipid in the cytosol. Lipid composition, no gene assigned.
- 12 Reduced-ferredoxins + 40 H2O + 40 ATP + N2 ⇌ 12 Oxidized-ferredoxins + 40 ADP + 40 Phosphate + 2 NH3 + 26 H+ + 3 H2 in the cytosol. rxn41598_c (EC 1.18.6.2), no gene assigned.
- 2 Reducedferredoxin + 2 H+ ⇌ 2 Oxidizedferredoxin + H2 in the cytosol. (FeFe)-hydrogenase (EC 1.12.7.2, 1.12.99.-), encoded by nth:Nther_0884.
- 3 H2O + Selenide + 6 Oxidizedferredoxin ⇌ 7 H+ + Selenite + 6 Reducedferredoxin in the cytosol. Hydrogen-sulfide:ferredoxin oxidoreductase (EC 1.8.7.1), no gene assigned.
- 1,2-Dihydroxy-1,2-dihydrophenylacetyl-CoA + 2 H2O + CoA ⇌ Acetyl-CoA + H+ + (3S)-3-Hydroxyadipyl-CoA + H2 in the cytosol. 1,2-Dihydroxy-1,2-dihydrophenylacetyl-CoA Hydratase/Isomerase/Ketothiolase complex, no gene assigned.
- 0.005 BIOT + 0.005 PAN + 0.005 Pyridoxol + 0.005 Folate + 0.005 Nicotinamide + 0.005 ABEE + 0.005 Riboflavin + 0.005 Thiamin + 0.005 Co2+ + 0.005 Mn2+ + 0.005 Mg + 0.005 Na+ + 0.005 Ca2+ + 0.005 Fe2+ + 0.005 K+ + 0.005 Cl- + 0.005 Acetyl-CoA + 0.0005 CoA + 0.0005 FAD + 0.005 NAD + 0.005 NADH + 0.005 NADP + 0.005 NADPH + 0.005 ATP + 0.005 ADP + 0.5 Phosphate + 0.005 PPi + 0.005 GTP + 0.005 GDP → Cofactor Pool in the cytosol. Cofactor Pool, no gene assigned.
- O2 + Phenylacetyl-CoA + H2 ⇌ 1,2-Dihydroxy-1,2-dihydrophenylacetyl-CoA in the cytosol. Phenylacetyl-CoA oxygenase/reductase, no gene assigned.
- dATP + 0.5 dCTP + TTP + 0.5 dGTP + 4 ATP + H2O → DNA replication + 4 ADP + 4 Phosphate + PPi in the cytosol. DNA replication, no gene assigned.
- CDP-1,2-ditetradecanoylglycerol + H2O ⇌ 1,2-ditetradecanoyl-sn-glycerol 3-phosphate + CMP + H+ in the cytosol. CDP-Diacylglycerol pyrophostatase (n-C14:0) (EC 3.6.1.26), no gene assigned.
- 1,2-Diacyl-sn-glycerol ditetradecanoyl + ATP ⇌ ADP + 1,2-ditetradecanoyl-sn-glycerol 3-phosphate in the cytosol. diacylglycerol kinase (n-C14:0) (EC 2.7.1.107), no gene assigned.
- 1-tetradecanoyl-sn-glycerol 3-phosphate + H+ + Myristoyl-ACP ⇌ 1,2-ditetradecanoyl-sn-glycerol 3-phosphate + ACP in the cytosol. 1-tetradecanoyl-sn-glycerol 3-phosphate O-acyltransferase (n-C14:0) (EC 2.3.1.51), no gene assigned.
- 1-octadecanoyl-sn-glycerol 3-phosphate + Octadecanoyl-ACP + 2 H+ ⇌ 1,2-dioctadecanoyl-sn-glycerol 3-phosphate + ACP in the cytosol. 1-octadecanoyl-sn-glycerol 3-phosphate O-acyltransferase (n-C18:0) (EC 2.3.1.51), no gene assigned.
- H+ + Glycerol-3-phosphate + Octadecanoyl-ACP ⇌ ACP + 1-octadecanoyl-sn-glycerol 3-phosphate in the cytosol. glycerol-3-phosphate acyltransferase (C18:0) (EC 2.3.1.15), no gene assigned.
- 16 NADPH + 15 H+ + Acetoacetyl-ACP + 7 Malonyl-acyl-carrierprotein- ⇌ 8 H2O + 16 NADP + 7 CO2 + 7 ACP + Octadecanoyl-ACP in the cytosol. Fatty Acid Biosynthesis (N-C18:0), no gene assigned.
- Glycerol-3-phosphate + Myristoyl-ACP ⇌ ACP + 1-tetradecanoyl-sn-glycerol 3-phosphate in the cytosol. glycerol-3-phosphate acyltransferase (C14:0) (EC 2.3.1.15), no gene assigned.
- cardiolipin tetraoctadecanoyl + H2O ⇌ 1,2-dioctadecanoyl-sn-glycerol 3-phosphate + Phosphatidylglycerol dioctadecanoyl in the cytosol. cardiolipin hydrolase (periplasm, n-C18:0), no gene assigned.
- 2 Phosphatidylglycerol dioctadecanoyl ⇌ cardiolipin tetraoctadecanoyl + Glycerol in the cytosol. cardiolipin synthase (periplasmic, n-C18:0), no gene assigned.
- N-Acetyl-beta-D-mannosaminyl-1,4-N-acetyl-D- glucosaminyldiphosphoundecaprenol + CDPglycerol → Teichoic acid + CMP in the cytosol. Teichoic acid biosynthesis, no gene assigned.
- 0.05 Teichoic acid + 1.5 generic peptidoglycan (mass) → Cell Wall polymer in the cytosol. Gram positive cell wall biosynthesis, no gene assigned.
- 0.5 CTP + 0.5 UTP + 2 ATP + 0.5 GTP + H2O → RNA transcription + 2 ADP + 2 Phosphate + PPi in the cytosol. RNA transcription, no gene assigned.
- Undecaprenyl-diphospho-N-acetylmuramoyl-(N-acetylglucosamine)-L-alanyl-gamma-D-glutamyl-L-lysyl-D-alanyl-D-alanine + Undecaprenyl-diphospho-N-acetylmuramoyl--N-acetylglucosamine-L-ala-D-glu-meso-2-6-diaminopimeloyl-D-ala-D-ala + 4 ATP + H2O → generic peptidoglycan (mass) + Bactoprenyl diphosphate + 0.5 D-Alanine + 4 ADP + 4 Phosphate in the cytosol. Peptidoglycan synthesis, no gene assigned.
- 3 Fumarate + ProtoporphyrinogenIX ⇌ 3 Succinate + Protoporphyrin in the cytosol. protoporphyrinogen oxidase (anaerobic) (EC 1.3.3.4), no gene assigned.
- ProtoporphyrinogenIX ⇌ 6 H+ + Protoporphyrin in the cytosol. protoporphyrinogen oxidase anaerobic, no gene assigned.
- 3 O2 + 6 H+ + ProtoporphyrinogenIX ⇌ 6 H2O + Protoporphyrin in the cytosol. Protoporphyrinogen oxidase (EC 1.3.3.4), no gene assigned.
- 4 Catechol + O2 + Quinol → 5 (4-hydroxyphenyl)oxidanyl + 2 H2O + H+ in the cytosol. Urishiol Oxidase (EC 1.10.3.2), no gene assigned.
- O2 + 2 H+ + ABEE + NADH-P-OR-NOP ⇌ H2O + CO2 + p-Aminophenol + NAD(P)+ in the cytosol. 4-Aminobenzoate Hydroxylase (EC 1.14.13.27), no gene assigned.
- CDP-1,2-dihexadecanoylglycerol + H2O ⇌ 1,2-dihexadecanoyl-sn-glycerol 3-phosphate + CMP + H+ in the cytosol. CDP-Diacylglycerol pyrophostatase (n-C16:0) (EC 3.6.1.26), no gene assigned.
- 1,2-Diacyl-sn-glycerol dihexadecanoyl + ATP ⇌ ADP + 1,2-dihexadecanoyl-sn-glycerol 3-phosphate in the cytosol. diacylglycerol kinase (n-C16:0) (EC 2.7.1.107), no gene assigned.
- 1-hexadecanoyl-sn-glycerol 3-phosphate + Palmitoyl-CoA ⇌ CoA + 1,2-dihexadecanoyl-sn-glycerol 3-phosphate in the cytosol. palmitoyl-1-acylglycerol-3-phosphate O-acyltransferase (EC 2.3.1.51), no gene assigned.
- ATP + Deoxycytidine → H+ + dCMP + dGDP in the cytosol. Deoxycytidine kinase (EC 2.7.1.74), no gene assigned.
- dGTP + Deoxycytidine ⇌ ADP + H+ + dCMP in the cytosol. Deoxycytidine kinase (EC 2.7.1.74), no gene assigned.
- UDP-glucose + 1,2-Diacyl-sn-glycerol ditetradecanoyl ⇌ UDP + Monoglucosyl-1,2 dimyristoylglycerol in the cytosol. myristoyl-UDP-glucosyltransferase (monoglucosyl), no gene assigned.
- Monoglucosyl-1,2 dimyristoylglycerol + UDP-glucose ⇌ Diglucosyl-1,2 dimyristoylglycerol + UDP in the cytosol. myristoyl-UDP-glucosyltransferase (diglucosyl), no gene assigned.
- 2 K+ [extracellular] + H2O [extracellular] + ATP [cytosol] + 3 Na+ [extracellular] ⇌ 2 K+ [cytosol] + ADP [cytosol] + Phosphate [cytosol] + H+ [cytosol] + 3 Na+ [cytosol]. Sodium Pump (EC 3.6.3.9, 7.2.2.l), no gene assigned.
- H+ + Glycerol-3-phosphate + Palmitoyl-CoA ⇌ CoA + 1-hexadecanoyl-sn-glycerol 3-phosphate in the cytosol. Glycerol-3-Phosphate: Acyl-Coa Acyltransferase (16:0) (EC 2.3.1.15), no gene assigned.
- NAD + TTP ⇌ NADP + H+ + dTDP in the cytosol. NAD kinase (dTTP) (EC 2.7.1.23), no gene assigned.
- Glycerol-3-phosphate + CDP-1,2-dihexadecanoylglycerol ⇌ CMP + Phosphatidylglycerophosphate dihexadecanoyl in the cytosol. Phosphatidylglycerol synthase (n-C16:0) (EC 2.7.8.5), no gene assigned.
- UDP-glucose + 1,2-Diacyl-sn-glycerol dihexadecanoyl ⇌ UDP + Monoglucosyl-1,2 dipalmitoylglycerol in the cytosol. palmitoyl-UDP-glucosyltransferase (monoglucosyl), no gene assigned.
- Monoglucosyl-1,2 dipalmitoylglycerol + UDP-glucose ⇌ Diglucosyl-1,2 dipalmitoylglycerol + UDP in the cytosol. palmitoyl-UDP-glucosyltransferase (diglucosyl), no gene assigned.

Genes: sij:SCIP_1385, bde:BDP_2254, bang:BBAG_1200, noa:BKM31_32915, bgx:ESN35_00490, pdo:PSDT_0013, bsca:BBSC_0883, sij:SCIP_1053, now:GBF35_11770, bde:BDP_1676, rgn:RGna_12095, bbrj:B7017_0124, blf:BLIF_1964, bsca:BBSC_2550, cej:GC089_06650, bsca:BBSC_0825, dto:TOL2_C38020, pcay:FRD00_28285, hoh:Hoch_0219, spdr:G6053_08990, wsu:WS0344, jaj:EKL02_00150, mbu:Mbur_1899, gtl:EP073_05690, gsb:GSUB_10625, mev:Metev_1159, cdq:BOQ54_18705, bra:BRADO1063, fer:FNB15_04195, aol:S58_11700, pmob:HG718_01310, bang:BBAG_0489, sij:SCIP_0046, gog:C1280_16770, kst:KSMBR1_2007, dal:Dalk_2742, pdo:PSDT_0377, lagg:B0E33_10030, vei:Veis_0353, bdn:BBDE_1563, bde:BDP_0222, btp:D805_0308, bsca:BBSC_2168, pdo:PSDT_0239, lacy:A4V08_23345, chu:CHU_2535, sper:EW093_10485, nth:Nther_0884, btp:D805_1161, bbp:BBPR_1213, lagl:BEN83_03485, cth:Cthe_0605, bka:AH68_02010, bast:BAST_0372, kpi:D364_03020, rho:RHOM_13715, hhy:Halhy_3401, std:SPPN_10495, btp:D805_0648, sij:SCIP_0274, con:TQ29_09885, sij:SCIP_0413, hbo:Hbor_29830, sij:SCIP_0493, ddr:Deide_23520, sij:SCIP_0052, sgg:SGGBAA2069_c06650, bpsc:BBPC_0404